KBase model GCF_000194605.1: Transport
Organism: Fluviicola taffensis DSM 16823
19 reactions and 14 genes.
The model file names no subsystems; reactions are grouped by the subsystem or pathway that their identifiers have in BiGG, VMH, KEGG or MetaCyc, so a group may be only a fragment of its pathway.

reaction | equation | compartment | EC | gene rule | PMID
rxn10344_c0: Lead (Pb+2) ABC transporter | H2O [cytosol] + ATP [cytosol] + Pb [cytosol] → ADP [cytosol] + Phosphate [cytosol] + H+ [cytosol] + Pb [extracellular space] | several | - | FLUTA_RS18635 and FLUTA_RS15965 and FLUTA_RS02300 | -
rxn11268_c0: phosphate ABC transporter permease protein | PPi [cytosol] + H+ [cytosol] → PPi [extracellular space] + H+ [extracellular space] | several | - | FLUTA_RS11640 | -
rxn10113_c0: cytochrome oxidase bo3 (ubiquinol-8: 2.5 protons) | 0.5 O2 [cytosol] + 2.5 H+ [cytosol] + Ubiquinol-8 [cytosol] → H2O [cytosol] + 2.5 H+ [extracellular space] + Ubiquinone-8 [cytosol] | several | - | FLUTA_RS07480 | -
rxn05312_c0: Inorganic phosphate transporter | Phosphate [extracellular space] + H+ [extracellular space] ⇌ Phosphate [cytosol] + H+ [cytosol] | several | 2.A.20.-.- | FLUTA_RS11640 | -
rxn05315_c0: ZN2t4 | Zn2+ [cytosol] + H+ [extracellular space] + K+ [extracellular space] ⇌ Zn2+ [extracellular space] + H+ [cytosol] + K+ [cytosol] | several | - | FLUTA_RS02345 and FLUTA_RS08615 | -
rxn05209_c0: Proton sodium antiport | H+ [cytosol] + Na+ [extracellular space] ⇌ H+ [extracellular space] + Na+ [cytosol] | several | - | FLUTA_RS12770 or (FLUTA_RS13205 and FLUTA_RS04350) or (FLUTA_RS13205 and FLUTA_RS04350) | -
rxn10474_c0: cobalt transport in/out via permease (no H+) | Co2+ [cytosol] ⇌ Co2+ [extracellular space] | several | - | FLUTA_RS20340 | -
rxn05517_c0: cadminum transport out via antiport | H+ [extracellular space] + K+ [extracellular space] + Cd2+ [cytosol] ⇌ H+ [cytosol] + K+ [cytosol] + Cd2+ [extracellular space] | several | - | FLUTA_RS02345 and FLUTA_RS08615 | -
rxn10043_c0: cytochrome-c oxidase (H+/e- = 2) | 0.5 O2 [cytosol] + 6 H+ [cytosol] + 2 Cytochrome c2+ [cytosol] ⇌ H2O [cytosol] + 4 H+ [extracellular space] + 2 Cytochrome c3+ [cytosol] | several | 1.9.3.1 | FLUTA_RS05905 | -
rxn05149_c0: ABC-type manganese permease complex | H2O [cytosol] + ATP [cytosol] + Mn2+ [extracellular space] → ADP [cytosol] + Phosphate [cytosol] + Mn2+ [cytosol] + H+ [cytosol] | several | 3.6.3.35, 3.A.1.15.-, 7.2.2.c | FLUTA_RS12540 | -
rxn05468_c0: O2 transport via diffusion | O2 [extracellular space] ⇌ O2 [cytosol] | several | - | - | -
rxn05467_c0: CO2 transporter via diffusion | CO2 [extracellular space] ⇌ CO2 [cytosol] | several | - | - | -
rxn05466_c0: Ammonia transport via diffusion | NH3 [extracellular space] → NH3 [cytosol] | several | - | - | -
rxn05651_c0: sulfate transport in via proton symport | Sulfate [extracellular space] + H+ [extracellular space] → Sulfate [cytosol] + H+ [cytosol] | several | 2.A.53.-.- | - | -
rxn10473_c0: chlorideion transport out via diffusion | Cl- [extracellular space] → Cl- [cytosol] | several | - | - | -
rxn10481_c0: Copper transport via ABC system | H2O [cytosol] + ATP [cytosol] + Cu2+ [extracellular space] → ADP [cytosol] + Phosphate [cytosol] + Cu2+ [cytosol] + H+ [cytosol] | several | - | FLUTA_RS15645 and FLUTA_RS15965 and FLUTA_RS02300 and FLUTA_RS18635 | -
rxn05528_c0: Copper-transporting ATPase | H2O [cytosol] + ATP [cytosol] + Cu2+ [cytosol] → ADP [cytosol] + Phosphate [cytosol] + Cu2+ [extracellular space] + H+ [cytosol] | several | 3.6.3.-, 3.6.3.4, 3.A.3.-.- | FLUTA_RS18635 and FLUTA_RS15965 and FLUTA_RS02300 and FLUTA_RS15645 | -
rxn10571_c0: Mg2+-importing ATPase | H2O [cytosol] + ATP [cytosol] + Mg [extracellular space] → ADP [cytosol] + Phosphate [cytosol] + H+ [cytosol] + Mg [cytosol] | several | 3.6.3.2, 7.2.2.m | - | -
rxn05616_c0: magnesium transport in/out via permease (no H+) | Mg [cytosol] ⇌ Mg [extracellular space] | several | 1.A.35.-.- | FLUTA_RS20340 | -